AGORA2 Staphylococcus aureus subsp aureus CIG1114: Unassigned
Organism: Staphylococcus aureus subsp aureus CIG1114
5 reactions and 4 genes.

1. Propanoate:CoA ligase (AMP-forming) irreversible
   ATP + proton + Propionate -> Propinol adenylate + Diphosphate  (cytosol)
   Genes: DH34_RS15670

2. Propinol Adenylate:Coa Ligase (AMP-Forming) Ec:6.2.1.17 Ec:6.2.1.1
   Propinol adenylate + Coenzyme A <-> AMP + proton + Propanoyl-CoA  (cytosol)
   Genes: DH34_RS15670

3. ATP:(R)-Glycerate 3-Phosphotransferase Ec:2.7.1.31
   ATP + D-glycerate -> 3-Phospho-D-glycerate + ADP + proton  (cytosol)
   Genes: DH34_RS10370 or DH34_RS05060

4. Isocitrate:NADP+ Oxidoreductase (Decarboxylating) Ec:1.1.1.42
   Isocitrate + Nicotinamide adenine dinucleotide phosphate <-> oxalatosuccinate(3-) + proton + Nicotinamide adenine dinucleotide phosphate - reduced  (cytosol)
   Genes: DH34_RS15440

5. Oxalosuccinate:NADP+ Oxidoreductase (Decarboxylating) Ec:1.1.1.42
   oxalatosuccinate(3-) + proton -> 2-Oxoglutarate + Carbon dioxide  (cytosol)
   Genes: DH34_RS15440